Path2Models BMID000000141215: Benzoate degradation
Organism: Acetobacter pasteurianus IFO 3283-26
1 reaction and 1 gene.
The model assigns no subsystems; reactions are grouped by the KEGG pathway of their KEGG reaction, so a group may be only a fragment of its pathway. Arrows are two-way because the pipeline did not curate directions.

1. (S)-3-Hydroxybutanoyl-CoA hydro-lyase, EC 4.2.1.-, 4.2.1.116, 4.2.1.17, 4.2.1.55
   H2O + crotonoyl-CoA(4-) <-> (S)-3-hydroxybutanoyl-CoA(4-)  (intracellular)
   Genes: APA26_22590